A KEGG organism pathway
Organism: Staphylococcus aureus CA-347 (MRSA) (Prokaryotes > Bacteria > Bacilli > Staphylococcus)
Projected from a reference pathway through KEGG orthologs, so not all of it need apply to this organism.

## Reaction sequence 1 (genes listed for only part of it)
1. Triacylglycerol => 1,2-Diacyl-sn-glycerol. Triacylglycerol + H2O <=> 1,2-Diacyl-sn-glycerol + Fatty acid (R02250, EC 3.1.1.3). Catalysed by triacylglycerol lipase: lip (CA347_2749), lip2 (CA347_334).
2. 1,2-Diacyl-sn-glycerol => 1-Acylglycerol. 1,2-Diacyl-sn-glycerol + H2O <=> 1-Acylglycerol + Fatty acid (R02687, EC 3.1.1.3). Catalysed by triacylglycerol lipase: lip, lip2.
3. 1-Acylglycerol => Glycerol. Reaction R01351. No gene is listed for this step.

## Further reactions
* 1-Acyl-sn-glycerol 3-phosphate => Phosphatidate. Phosphatidate + CoA <=> 1-Acyl-sn-glycerol 3-phosphate + Acyl-CoA (R02241, EC 2.3.1.51). Catalysed by 1-acyl-sn-glycerol-3-phosphate acyltransferase: CA347_1717.
* Glycerol => sn-Glycerol 3-phosphate. ATP + Glycerol <=> ADP + sn-Glycerol 3-phosphate (R00847, EC 2.7.1.30). Catalysed by glycerol kinase: glpK (CA347_1217).
* Acyl phosphate + sn-Glycerol 3-phosphate => 1-Acyl-sn-glycerol 3-phosphate. Acyl phosphate + sn-Glycerol 3-phosphate <=> 1-Acyl-sn-glycerol 3-phosphate + Orthophosphate (R12241, EC 2.3.1.275). Catalysed by acyl phosphate:glycerol-3-phosphate acyltransferase: plsY (CA347_1291).
* 1,2-Diacyl-sn-glycerol => Phosphatidate. ATP + 1,2-Diacyl-sn-glycerol <=> ADP + Phosphatidate (R02240, EC 2.7.1.107). Catalysed by diacylglycerol kinase (ATP): dagK (CA347_1985).
* 1,2-Diacyl-sn-glycerol => 3-D-Glucosyl-1,2-diacylglycerol. UDP-glucose + 1,2-Diacyl-sn-glycerol <=> UDP + 3-D-Glucosyl-1,2-diacylglycerol (R02689, EC 2.4.1.315). Catalysed by processive 1,2-diacylglycerol beta-glucosyltransferase: CA347_934.
* 3-D-Glucosyl-1,2-diacylglycerol => Diglucosyldiacylglycerol. 3-D-Glucosyl-1,2-diacylglycerol + UDP-glucose <=> Diglucosyldiacylglycerol + UDP (R04377, EC 2.4.1.315). Catalysed by processive 1,2-diacylglycerol beta-glucosyltransferase: CA347_934.
* Diglucosyldiacylglycerol => Glycerophosphoglycoglycerolipid. Phosphatidylglycerol + Diglucosyldiacylglycerol <=> 1,2-Diacyl-sn-glycerol + Glycerophosphoglycoglycerolipid (R05081, EC 2.7.8.20). Catalysed by lipoteichoic acid synthase: ltaS1 (CA347_735).
* alpha-Kojibiosyldiacylglycerol => Glycerophosphoglycoglycerolipid. Phosphatidylglycerol + alpha-Kojibiosyldiacylglycerol <=> 1,2-Diacyl-sn-glycerol + Glycerophosphoglycoglycerolipid (R10849, EC 2.7.8.20). Catalysed by lipoteichoic acid synthase: ltaS1.
* Glycerone => Glycerone phosphate. Phosphoenolpyruvate + Glycerone <=> Pyruvate + Glycerone phosphate (R01012, EC 2.7.1.121). Catalysed by phosphoenolpyruvate---glycerone phosphotransferase subunit DhaK: dhaK (CA347_663); phosphoenolpyruvate---glycerone phosphotransferase subunit DhaL: dhaL (CA347_664); phosphoenolpyruvate---glycerone phosphotransferase subunit DhaM: dhaM (CA347_665).
* D-Glyceraldehyde <=> D-Glycerate. D-Glyceraldehyde + NAD+ + H2O <=> D-Glycerate + NADH + H+ (R01752, EC 1.2.1.3). Catalysed by aldehyde dehydrogenase (NAD+): CA347_179, CA347_2201.
* D-Glycerate => 2-Phospho-D-glycerate. D-Glycerate + ATP <=> 2-Phospho-D-glycerate + ADP (R08572, EC 2.7.1.165). Catalysed by glycerate 2-kinase: CA347_2512, CA347_760.
* Acyl-[acyl-carrier protein] => Acyl phosphate. Acyl-[acyl-carrier protein] + Orthophosphate <=> Acyl phosphate + Acyl-carrier protein (R12240, EC 2.3.1.274). Catalysed by phosphate acyltransferase: plsX (CA347_1145).

## Compounds on the reference map, across all species
UDP-glucose; Acyl-CoA; sn-Glycerol 3-phosphate; D-Glucose 1-phosphate; Glycerone phosphate; Glycerol; Fatty acid; Acyl-[acyl-carrier protein]; Glycerone; 3-Phospho-D-glycerate; D-Glycerate; Phosphatidate; Triacylglycerol; D-Glyceraldehyde; 2-Phospho-D-glycerate; 1,2-Diacyl-sn-glycerol; 1-Acyl-sn-glycerol 3-phosphate; 3-Hydroxypropanal; 1-Acylglycerol; Acyl phosphate; Propane-1,3-diol; 1,2-Diacyl-3-beta-D-galactosyl-sn-glycerol; 3-D-Glucosyl-1,2-diacylglycerol; 2-Acyl-3-O-(beta-D-galactosyl)-sn-glycerol; 1,2-Diacyl-3-[3-(alpha-D-N-acetylneuraminyl)-beta-D-galactosyl]-sn-glycerol; 3-beta-D-Galactosyl-sn-glycerol; Digalactosyl-diacylglycerol; Acyl1-monogalactosyl-diacylglycerol; Diglucosyldiacylglycerol; Glycerophosphoglycoglycerolipid; Lipoteichoic acid; 1,2-Diacyl-3-alpha-D-glucosyl-sn-glycerol; alpha-Kojibiosyldiacylglycerol; UDP-6-sulfoquinovose; Sulfoquinovosyldiacylglycerol; Glycerophosphoglycoglycerolipid; Lipoteichoic acid; 1,2-Diacyl-3-O-[beta-D-galactosyl-(1->6)-beta-D-galactosyl]-sn-glycerol

This pathway is Glycerolipid metabolism - Staphylococcus aureus CA-347 (MRSA).
KEGG pathway sauc00561
Class: Metabolism > Lipid metabolism

## Related pathways
* Glycolysis / Gluconeogenesis; Fatty acid degradation; Glycerophospholipid metabolism
